Parabacteroides johnsonii DSM 18315 (cgj-tang/MAMBO_MCMC_run): Pentose phosphate pathway
Organism: Parabacteroides johnsonii DSM 18315
14 reactions and 16 genes.
The model file names no subsystems; reactions are grouped by the subsystem or pathway that their identifiers have in BiGG, VMH, KEGG or MetaCyc, so a group may be only a fragment of its pathway.

1. 2-Deoxy-D-ribose-5-phosphate acetaldehyde-lyase, EC 4.1.2.4
   2-deoxy-D-ribose 5-phosphate(2-) <-> acetaldehyde + Glyceraldehyde 3-phosphate  (cytosol)
   Genes: 0000000.0.peg.449 [g235]

2. 2-dehydro-3-deoxy-D-gluconate-6-phosphate, EC 4.1.2.14
   2-Dehydro-3-deoxy-D-gluconate 6-phosphate <-> Glyceraldehyde 3-phosphate + pyruvate  (cytosol)
   Genes: 537006.5.peg.317 [g244]

3. transaldolase, EC 2.2.1.2
   Glyceraldehyde 3-phosphate + Sedoheptulose 7-phosphate <-> D-Erythrose 4-phosphate + D-Fructose 6-phosphate  (cytosol)

4. Sedoheptulose 1,7-bisphosphate D-glyceraldehyde-3-phosphate-lyase, EC 4.1.2.13
   Sedoheptulose 1,7-bisphosphate <-> Dihydroxyacetone phosphate + D-Erythrose 4-phosphate  (cytosol)
   Genes: 0000000.0.peg.2339 [g262] or 0000000.0.peg.2716 [g263]

5. transketolase, EC 2.2.1.1
   D-Erythrose 4-phosphate + D-xylulose 5-phosphate(2-) <-> D-Fructose 6-phosphate + Glyceraldehyde 3-phosphate  (cytosol)
   Genes: 537006.5.peg.986 [g635]

6. transketolase, EC 2.2.1.1
   alpha-D-Ribose 5-phosphate + D-xylulose 5-phosphate(2-) <-> Glyceraldehyde 3-phosphate + Sedoheptulose 7-phosphate  (cytosol)
   Genes: 537006.5.peg.986 [g635]

7. ATPSedoheptulose 7-phosphate 1-phosphotransferase, EC 2.7.1.11
   ATP + Sedoheptulose 7-phosphate -> ADP + H+ + Sedoheptulose 1,7-bisphosphate  (cytosol)
   Genes: 0000000.0.peg.3345 [g510] or 0000000.0.peg.621 [g511]

8. D-Glucono-1,5-lactone lactonohydrolase, EC 3.1.1.17
   Gluconolactone + H2O <-> D-gluconate + H+  (cytosol)
   Genes: 537006.5.peg.374 [g278]

9. alpha-D-Glucose 6-phosphate ketol-isomerase, EC 5.3.1.9
   D-Glucose 6-phosphate <-> beta-D-glucose 6-phosphate  (cytosol)
   Genes: 0000000.0.peg.2231 [g285]

10. 6-phosphogluconolactonase, EC 3.1.1.31
   6-phospho-D-glucono-1,5-lactone + H2O -> 6-Phospho-D-gluconate + H+  (cytosol)
   Genes: 537006.5.peg.3863 [g518]

11. phosphogluconate dehydrogenase, EC 1.1.1.44
   6-Phospho-D-gluconate + NADP+ -> CO2 + NADPH + D-ribulose 5-phosphate(2-)  (cytosol)
   Genes: 537006.5.peg.1048 [g336]

12. ribulose 5-phosphate 3-epimerase, EC 5.1.3.1
   D-ribulose 5-phosphate(2-) <-> D-xylulose 5-phosphate(2-)  (cytosol)
   Genes: 0000000.0.peg.955 [g591] and 0000000.0.peg.956 [g592]

13. ribose-5-phosphate isomerase, EC 5.3.1.6
   alpha-D-Ribose 5-phosphate <-> D-ribulose 5-phosphate(2-)  (cytosol)
   Genes: 537006.5.peg.3469 [g593] or 537006.5.peg.985 [g594]

14. D-ribulokinase, EC 2.7.1.47
   ATP + D-ribulose -> ADP + H+ + D-ribulose 5-phosphate(2-)  (cytosol)
   Genes: 0000000.0.peg.987 [g581]

Genes: 0000000.0.peg.449, 537006.5.peg.317, 0000000.0.peg.2339, 0000000.0.peg.2716, 537006.5.peg.374, 0000000.0.peg.2231, 537006.5.peg.1048, 0000000.0.peg.3345, 0000000.0.peg.621, 537006.5.peg.3863, 0000000.0.peg.987, 0000000.0.peg.955, 0000000.0.peg.956, 537006.5.peg.3469, 537006.5.peg.985, 537006.5.peg.986